A KEGG organism pathway
Organism: Klebsiella oxytoca CAV1374 (Prokaryotes > Bacteria > Enterobacteria > Klebsiella)
Derived from the reference map by orthology, which does not show that the pathway is active here.

## Reaction sequence 1
1) L-Aspartate => 4-Phospho-L-aspartate. ATP + L-Aspartate <=> ADP + 4-Phospho-L-aspartate (R00480, EC 2.7.2.4). Catalysed by aspartate kinase: AB185_05405; bifunctional aspartokinase / homoserine dehydrogenase 1: thrA (AB185_32045); bifunctional aspartokinase / homoserine dehydrogenase 2: metL (AB185_06490).
2) 4-Phospho-L-aspartate => L-Aspartate 4-semialdehyde. L-Aspartate 4-semialdehyde + Orthophosphate + NADP+ <=> 4-Phospho-L-aspartate + NADPH + H+ (R02291, EC 1.2.1.11). Catalysed by aspartate-semialdehyde dehydrogenase: AB185_21440, AB185_09025.
3) L-Aspartate 4-semialdehyde => (2S,4S)-4-Hydroxy-2,3,4,5-tetrahydrodipicolinate. L-Aspartate 4-semialdehyde + Pyruvate <=> (2S,4S)-4-Hydroxy-2,3,4,5-tetrahydrodipicolinate + H2O (R10147, EC 4.3.3.7). Catalysed by 4-hydroxy-tetrahydrodipicolinate synthase: AB185_30510, AB185_17785, AB185_14990, AB185_25725.
4) (2S,4S)-4-Hydroxy-2,3,4,5-tetrahydrodipicolinate => 2,3,4,5-Tetrahydrodipicolinate. 2,3,4,5-Tetrahydrodipicolinate + NAD+ + H2O <=> (2S,4S)-4-Hydroxy-2,3,4,5-tetrahydrodipicolinate + NADH + H+ (R04198, EC 1.17.1.8). Catalysed by 4-hydroxy-tetrahydrodipicolinate reductase: AB185_31795. Alternatively: 2,3,4,5-Tetrahydrodipicolinate + NADP+ + H2O <=> (2S,4S)-4-Hydroxy-2,3,4,5-tetrahydrodipicolinate + NADPH + H+ (R04199, EC 1.17.1.8). Catalysed by 4-hydroxy-tetrahydrodipicolinate reductase: AB185_31795.
5) 2,3,4,5-Tetrahydrodipicolinate => N-Succinyl-2-L-amino-6-oxoheptanedioate. Succinyl-CoA + 2,3,4,5-Tetrahydrodipicolinate + H2O <=> CoA + N-Succinyl-2-L-amino-6-oxoheptanedioate (R04365, EC 2.3.1.117). Catalysed by 2,3,4,5-tetrahydropyridine-2,6-dicarboxylate N-succinyltransferase: dapD (AB185_31020).
6) N-Succinyl-2-L-amino-6-oxoheptanedioate <=> N-Succinyl-LL-2,6-diaminoheptanedioate. N-Succinyl-LL-2,6-diaminoheptanedioate + 2-Oxoglutarate <=> N-Succinyl-2-L-amino-6-oxoheptanedioate + L-Glutamate (R04475, EC 2.6.1.17). Catalysed by acetylornithine/N-succinyldiaminopimelate aminotransferase: argD (AB185_09235).
7) N-Succinyl-LL-2,6-diaminoheptanedioate => LL-2,6-Diaminoheptanedioate. N-Succinyl-LL-2,6-diaminoheptanedioate + H2O <=> Succinate + LL-2,6-Diaminoheptanedioate (R02734, EC 3.5.1.18). Catalysed by succinyl-diaminopimelate desuccinylase: AB185_22935, AB185_15030.
8) LL-2,6-Diaminoheptanedioate <=> meso-2,6-Diaminoheptanedioate (R02735, EC 5.1.1.7). Catalysed by diaminopimelate epimerase: dapF (AB185_06085).
9) meso-2,6-Diaminoheptanedioate => L-Lysine. meso-2,6-Diaminoheptanedioate <=> L-Lysine + CO2 (R00451, EC 4.1.1.20). Catalysed by diaminopimelate decarboxylase: AB185_12265.

## Further reactions
  2-Oxoadipate <=> L-2-Aminoadipate. L-2-Aminoadipate + 2-Oxoglutarate <=> 2-Oxoadipate + L-Glutamate (R01939, EC 2.6.1.39). Catalysed by 2-aminoadipate transaminase: AB185_10960.
  meso-2,6-Diaminoheptanedioate => UDP-N-acetylmuramoyl-L-alanyl-gamma-D-glutamyl-meso-2,6-diaminopimelate. ATP + UDP-N-acetylmuramoyl-L-alanyl-D-glutamate + meso-2,6-Diaminoheptanedioate <=> ADP + Orthophosphate + UDP-N-acetylmuramoyl-L-alanyl-gamma-D-glutamyl-meso-2,6-diaminopimelate (R02788, EC 6.3.2.13). Catalysed by UDP-N-acetylmuramoyl-L-alanyl-D-glutamate--2,6-diaminopimelate ligase: murE (AB185_31540).
  UDP-N-acetylmuramoyl-L-alanyl-gamma-D-glutamyl-meso-2,6-diaminopimelate => UDP-N-acetylmuramoyl-L-alanyl-D-glutamyl-6-carboxy-L-lysyl-D-alanyl-D-alanine. ATP + UDP-N-acetylmuramoyl-L-alanyl-gamma-D-glutamyl-meso-2,6-diaminopimelate + D-Alanyl-D-alanine <=> ADP + Orthophosphate + UDP-N-acetylmuramoyl-L-alanyl-D-glutamyl-6-carboxy-L-lysyl-D-alanyl-D-alanine (R04617, EC 6.3.2.10). Catalysed by UDP-N-acetylmuramoyl-tripeptide--D-alanyl-D-alanine ligase: murF (AB185_31535).
  L-Homoserine <=> L-Aspartate 4-semialdehyde. L-Homoserine + NAD+ <=> L-Aspartate 4-semialdehyde + NADH + H+ (R01773, EC 1.1.1.3). Catalysed by bifunctional aspartokinase / homoserine dehydrogenase 1: thrA; bifunctional aspartokinase / homoserine dehydrogenase 2: metL.
  L-Homoserine <=> L-Aspartate 4-semialdehyde. L-Homoserine + NADP+ <=> L-Aspartate 4-semialdehyde + NADPH + H+ (R01775, EC 1.1.1.3). Catalysed by bifunctional aspartokinase / homoserine dehydrogenase 1: thrA; bifunctional aspartokinase / homoserine dehydrogenase 2: metL.

This pathway is Lysine biosynthesis - Klebsiella oxytoca CAV1374.
KEGG pathway koc00300
Class: Metabolism > Amino acid metabolism

## Modules complete in this genome
  Lysine biosynthesis, succinyl-DAP pathway, aspartate => lysine (M00016)
